A KEGG organism pathway
Organism: Methanosarcina barkeri Wiesmoor (Prokaryotes > Archaea > Methanobacteriota > Methanosarcina)
The steps and any description are KEGG's general ones. This genome's genes are matched to them by orthology.

[Genes]
MSBRW_0876: Cytochrome d ubiquinol oxidase subunit I [K00425; EC 7.1.1.7]
MSBRW_0877: Cytochrome d ubiquinol oxidase subunit II [K00426; EC 7.1.1.7]
MSBRW_1638: Sodium-transporting ATPase subunit
MSBRW_1631: Sodium-transporting ATPase subunit
MSBRW_1639: Sodium-transporting ATPase subunit G [K02115]
MSBRW_1632: ATP synthase epsilon chain [K02114]
MSBRW_1635: Sodium-transporting ATPase subunit
MSBRW_1637: ATP synthase
MSBRW_1636: Sodium-transporting ATPase subunit E [K02110]
MSBRW_0613: V-type ATP synthase subunit
MSBRW_0614: V-type ATP synthase subunit
MSBRW_0611: V-type ATP synthase subunit

Name of this pathway: Oxidative phosphorylation - Methanosarcina barkeri Wiesmoor
KEGG pathway mbw00190
Class: Metabolism > Energy metabolism

[Modules complete in this genome]
V/A-type ATPase, prokaryotes (M00159)
